One subsystem of Path2Models BMID000000141048, a genome-scale metabolic model of Yersinia pestis (strain Z176003): 1 reaction and 1 gene.
The model assigns no subsystems; reactions are grouped by the KEGG pathway of their KEGG reaction, so a group may be only a fragment of its pathway. Arrows are two-way because the pipeline did not curate directions.

- indole + D-glyceraldehyde 3-phosphate <-> (1S,2R)-1-C-(indol-3-yl)glycerol 3-phosphate(2-) in the intracellular. (1S,2R)-1-C-(indol-3-yl)glycerol 3-phosphate D-glyceraldehyde-3-phosphate-lyase (EC 4.1.2.8, 4.2.1.20), encoded by YPZ3_1647. KEGG R02340.

Subsystem: Benzoxazinoid biosynthesis